One subsystem of Bacteria_sp_5 (MetabioinfomicsLab/Sanguineti_2025_code), a genome-scale metabolic model of an organism or community that the file does not name: 13 reactions and 7 genes.

1. (R)-Malate:NAD+ oxidoreductase (decarboxylating), EC 1.1.1.83
   NAD + D-Malate -> CO2 + Pyruvate + NADH  (cytosol)
   Genes: mca_mca_bin_89263_contig_47226_963_1

2. pyruvate:thiamin diphosphate acetaldehydetransferase (decarboxylating), EC 1.2.4.1
   H+ + Pyruvate + TPP -> CO2 + 2-Hydroxyethyl-ThPP  (cytosol)
   Genes: mca_mca_bin_89263_contig_126434_1730_777

3. pyruvate ferredoxin oxidoreductase, EC 1.2.7.1, 1.2.7.2
   H+ + CO2 + Acetyl-CoA + 2 Reducedferredoxin <-> Pyruvate + CoA + 2 Oxidizedferredoxin  (cytosol)
   Genes: mca_mca_bin_89263_contig_136503_1216_2

4. PDH2, EC 1.2.7.1, 1.2.7.2
   2 H+ + Pyruvate + CoA + FMN -> CO2 + Acetyl-CoA + FMNH2  (cytosol)
   Genes: mca_mca_bin_89263_contig_136503_1216_2

5. acetaldehyde:NAD+ oxidoreductase (CoA-acetylating), EC 1.2.1.10
   NAD + CoA + Acetaldehyde <-> H+ + NADH + Acetyl-CoA  (cytosol)
   Genes: mca_mca_bin_89263_contig_138006_435_1856

6. Butanoyl-CoA:acetate CoA-transferase, EC 2.8.3.8
   Acetate + Butyryl-CoA <-> Acetyl-CoA + Butyrate  (cytosol)
   Genes: mca_mca_bin_89263_contig_149586_456_1553

7. Acetoacetyl-CoA:acetate CoA-transferase, EC 2.8.3.8
   Acetate + Acetoacetyl-CoA <-> Acetyl-CoA + Acetoacetate  (cytosol)
   Genes: mca_mca_bin_89263_contig_149586_456_1553

8. 3-hydroxy-5-oxohexanoyl-CoA:acetate CoA-transferase, EC 2.8.3.8
   H+ + Acetyl-CoA + 3-Hydroxy-5-oxohexanoate <-> Acetate + 3-Hydroxy-5-oxohexanoyl-CoA  (cytosol)
   Genes: mca_mca_bin_89263_contig_149586_456_1553

9. Acyl-CoA:acetate CoA-transferase, EC 2.8.3.8
   Acetate + Acyl-CoA -> H+ + Acetyl-CoA + Alkanate  (cytosol)
   Genes: mca_mca_bin_89263_contig_149586_456_1553

10. Acetyl-CoA:hexanoate-CoA transferase, EC 2.8.3.8
   Acetyl-CoA + Hexanoate <-> Acetate + Hexanoyl-CoA  (cytosol)
   Genes: mca_mca_bin_89263_contig_149586_456_1553

11. 2-oxobutanoate:ferredoxin 2-oxidoreductase (CoA-propionylating), EC 1.2.7.1, 1.2.7.2
   CoA + 2-Oxobutyrate + 2 Oxidizedferredoxin -> H+ + CO2 + 2 Reducedferredoxin + Propionyl-CoA  (cytosol)
   Genes: mca_mca_bin_89263_contig_136503_1216_2 and mca_mca_bin_89263_contig_138312_1075_2877

12. butanal:NAD+ oxidoreductase (CoA-acylating), EC 1.2.1.10
   NAD + CoA + Butanal <-> H+ + NADH + Butyryl-CoA  (cytosol)
   Genes: mca_mca_bin_89263_contig_138006_435_1856

13. (R,R)-Butane-2,3-diol:NAD+ oxidoreductase, EC 1.1.1.4, 1.1.1.74
   NAD + BDOH <-> H+ + NADH + ACTN  (cytosol)
   Genes: mca_mca_bin_89263_contig_94512_931_11

Subsystem: map00650